One subsystem of Lactobacillus crispatus 2029 (Tjmoutinho/Lactobacillus), a genome-scale metabolic model of Lactobacillus crispatus 2029: 8 reactions and 18 genes.
The model file names no subsystems; reactions are grouped by the subsystem or pathway that their identifiers have in BiGG, VMH, KEGG or MetaCyc, so a group may be only a fragment of its pathway.

reaction | equation | compartment | EC | gene rule | PMID
L-ribulose-5-phosphate 4-epimerase | L-ribulose-5-phosphate <=> D-Xylulose5-phosphate | cytosol | 5.1.3.4 | 1381118_._3_._peg_._157 or 1381118_._3_._peg_._2220 | -
D-xylose aldose-ketose-isomerase | Xylose <=> D-Lyxulose | cytosol | 5.3.1.5 | 1381118_._3_._peg_._2616 | -
UTP:alpha-D-glucose-1-phosphate uridylyltransferase | UTP + Glucose-1-phosphate <=> PPi + UDP-glucose | cytosol | 2.7.7.9 | 1381118_._3_._peg_._1125 or 1381118_._3_._peg_._1126 or 1381118_._3_._peg_._1127 or 1381118_._3_._peg_._2764 | -
rxn05122 | H2O + Digalacturonate <=> 2 D-Galacturonate | cytosol | 3.2.1.67 | 1381118_._3_._peg_._2774 or 1381118_._3_._peg_._2775 or 1381118_._3_._peg_._2776 or 1381118_._3_._peg_._2778 | -
L-ribulose-5-phosphate 3-epimerase | L-ribulose-5-phosphate <=> L-Xylulose 5-phosphate | cytosol | 5.-.-.-, 5.1.3.1, 5.1.3.22 | 1381118_._3_._peg_._1147 | -
L-Arabitol:NADP+ 1-oxidoreductase | NADP + L-Lyxitol <=> NADPH + H+ + L-Arabinose | cytosol | 1.1.1.21 | 1381118_._3_._peg_._1371 or 1381118_._3_._peg_._2106 | -
L-Arabinose aldose-ketose-isomerase | L-Arabinose <=> L-Ribulose | cytosol | 5.3.1.4 | 1381118_._3_._peg_._1236 | -
L-xylulose 1-phosphate glycolaldehyde-lyase (glycerone-phosphate-forming) | L-Xylulose 1-phosphate <=> Glycerone-phosphate + Glycolaldehyde | cytosol | 4.1.2.19 | 1381118_._3_._peg_._2218 or 1381118_._3_._peg_._748 or 1381118_._3_._peg_._749 | -

Subsystem: Pentose and glucuronate interconversions